Cardiolipin Biosynthesis CL(i-15:0/i-15:0/i-19:0/24:0) (PW452134)

Organism: Homo sapiens
Category: Metabolic

Summary
Cardiolipin (CL) is an important component of the inner mitochondrial membrane where it constitutes about 20% of the total lipid composition. It is essential for the optimal function of numerous enzymes that are involved in mitochondrial energy metabolism (Wikipedia). Cardiolipin biosynthesis occurs mainly in the mitochondria, but there also exists an alternative synthesis route for CDP-diacylglycerol that takes place in the endoplasmic reticulum. This second route may supplement this pathway. All membrane-localized enzymes are coloured dark green in the image. First, dihydroxyacetone phosphate (or glycerone phosphate) from glycolysis is used by the cytosolic enzyme glycerol-3-phosphate dehydrogenase [NAD(+)] to synthesize sn-glycerol 3-phosphate. Second, the mitochondrial outer membrane enzyme glycerol-3-phosphate acyltransferase esterifies an acyl-group to the sn-1 position of sn-glycerol 3-phosphate to form 1-acyl-sn-glycerol 3-phosphate (lysophosphatidic acid or LPA). Third, the enzyme 1-acyl-sn-glycerol-3-phosphate acyltransferase converts LPA into phosphatidic acid (PA or 1,2-diacyl-sn-glycerol 3-phosphate) by esterifying an acyl-group to the sn-2 position of the glycerol backbone. PA is then transferred to the inner mitochondrial membrane to continue cardiolipin synthesis. Fourth, magnesium-dependent phosphatidate cytidylyltransferase catalyzes the conversion of PA into CDP-diacylglycerol. Fifth, CDP-diacylglycerol--glycerol-3-phosphate 3-phosphatidyltransferase synthesizes phosphatidylglycerophosphate (PGP). Sixth, phosphatidylglycerophosphatase and protein-tyrosine phosphatase dephosphorylates PGP to form phosphatidylglycerol (PG). Last, cardiolipin synthase catalyzes the synthesis of cardiolipin by transferring a phosphatidyl group from a second CDP-diacylglycerol to PG. It requires a divalent metal cation cofactor.

Reactions among these elements
1. Dihydroxyacetone phosphate + NADH => Glycerol 3-phosphate + NAD; enzyme: Glycerol-3-phosphate dehydrogenase [NAD(+)], cytoplasmic (GPD1)
2. Isopentadecanoyl-CoA + Glycerol 3-phosphate => Coenzyme A + LysoPA(i-15:0/0:0); enzyme: Glycerol-3-phosphate acyltransferase

Proteins
Glycerol-3-phosphate dehydrogenase [NAD(+)], cytoplasmic (GPD1, P21695); 1-Acyl-sn-glycerol-3-phosphate acyltransferase epsilon (AGPAT5, Q9NUQ2); Phosphatidate cytidylyltransferase 2 (CDS2, O95674); CDP-diacylglycerol--glycerol-3-phosphate 3-phosphatidyltransferase, mitochondrial (PGS1, Q32NB8); Phosphatidylglycerophosphatase and protein-tyrosine phosphatase 1 (PTPMT1, Q8WUK0); Cardiolipin synthase (CRLS1, Q9UJA2); Glycerol-3-phosphate acyltransferase

Genes in the diagram
GPAM

Metabolites
CDP-DG(i-15:0/i-15:0); Coenzyme A; Cytidine monophosphate; Cytidine triphosphate; Dihydroxyacetone phosphate; Glycerol 3-phosphate; Hydrogen Ion; Isopentadecanoyl-CoA; LysoPA(i-15:0/0:0); NAD; NADH; PA(i-15:0/i-15:0); PG(16:0/16:0); Phosphate; Pyrophosphate; Water

References
PMID 16678169, PMID 21173190, PMID 22409430, PMID 16460752